One subsystem of B_wexlerae (DriesClose/Validation-PaRMMoSaHN), a genome-scale metabolic model of an organism or community that the file does not name: 7 reactions and 3 genes.

- H2O + L-Cysteine -> H+ + Pyruvate + NH3 + H2S in the cytosol. L-Cysteine hydrogen-sulfide-lyase (deaminating; pyruvate-forming) (EC 4.4.1.1, 4.2.1.15), encoded by KMAKEL_01360 or KMAKEL_02960 or KMAKEL_12675.
- H2O + L-Cystine <-> Pyruvate + NH3 + Thiocysteine in the cytosol. L-Cystine L-Cysteine-lyase (deaminating) (EC 4.4.1.1, 4.2.1.15), encoded by KMAKEL_01360 or KMAKEL_02960 or KMAKEL_12675.
- H2O + Cystathionine -> Pyruvate + NH3 + Homocysteine in the cytosol. Cystathionine L-homocysteine-lyase (deaminating) (EC 4.4.1.13, 4.4.1.6, 4.4.1.8), encoded by KMAKEL_02960.
- H2O + Selenocystathionine -> Pyruvate + NH3 + Selenohomocysteine in the cytosol. Selenocystathionine L-homocysteine-lyase (deaminating) (EC 4.4.1.13, 4.4.1.6, 4.4.1.8), encoded by KMAKEL_02960.
- H2O + H+ + S-Alkyl-L-cysteine -> Pyruvate + NH3 + Alkyl thiol in the cytosol. S-Alkyl-L-cysteine alkylthiol-lyase (deaminating) (EC 4.4.1.13, 4.4.1.6, 4.4.1.8), encoded by KMAKEL_02960.
- H2O + H+ + S-Aryl-L-cysteine -> Pyruvate + NH3 + RSH in the cytosol. RS-CH2-CH(NH3+)COO- thiol-lyase (deaminating) (EC 4.4.1.13, 4.4.1.6, 4.4.1.8), encoded by KMAKEL_02960.
- H2O + (2R)-2-azaniumyl-4-{[(2R)-2-azaniumyl-2-carboxylatoethyl]sulfanyl}butanoate -> Pyruvate + NH3 + Homocysteine in the cytosol. L-cystathionine L-homocysteine-lyase (deaminating; pyruvate-forming) (EC 4.4.1.13, 4.4.1.6, 4.4.1.8), encoded by KMAKEL_02960.

Subsystem: glutathione-mediated detoxification II